NT5076 (franciscozorrilla/melanie_screen_GEMs): Tyrosine metabolism
Organism: an organism or community that the file does not name
4 reactions and 1 gene.
The model file names no subsystems; reactions are grouped by the subsystem or pathway that their identifiers have in BiGG, VMH, KEGG or MetaCyc, so a group may be only a fragment of its pathway.

1. 4 carboxy 2 hydroxymuconate 6 semialdehyde dehydrogenase, EC 1.2.1.60
   H2O + Nicotinamide adenine dinucleotide + 2-Hydroxy-5-carboxymethylmuconate-Semialdehyde -> 2 H+ + Nicotinamide adenine dinucleotide - reduced + 5-Carboxymethyl-2-hydroxymuconate  (cytosol)

2. 5 carboxymethyl 2 hydroxymuconate delta isomerase, EC 5.3.3.10
   5-Carboxymethyl-2-hydroxymuconate -> 5-Carboxy-2-oxohept-3-enedioate  (cytosol)

3. 5 carboxy 2 oxohept 3 enedioate decarboxylation
   H+ + 5-Carboxy-2-oxohept-3-enedioate -> CO2 + 2-Hydroxyhepta-2-4-dienedioate  (cytosol)

4. 2-oxo-hept-3-ene-1,7-dioate hydratase, EC 4.2.1.-
   H2O + 2-Oxohept-3-ene-1,7-dioate -> 2,4-Dihydroxyhept-2-enedioate  (cytosol)
   Genes: NZ_AAXA02000014_1_269